A KEGG organism pathway
Organism: Klebsiella michiganensis HKOPL1 (Prokaryotes > Bacteria > Enterobacteria > Klebsiella)
Derived from the reference map by orthology, which does not show that the pathway is active here.

[Reactions]
- 4-Maleylacetoacetate <=> 4-Fumarylacetoacetate (R03181, EC 5.2.1.2). Catalysed by maleylacetoacetate isomerase: J415_11885.
- Lactoyl-CoA => (S)-Lactate. Lactoyl-CoA + Acetate <=> (S)-Lactate + Acetyl-CoA (R05508, EC 2.8.3.1). Catalysed by propionate CoA-transferase: J415_07695.
- Acrylonitrile => Acrylamide. Acrylamide <=> Acrylonitrile + H2O (R05379, EC 4.2.1.84). Catalysed by nitrile hydratase subunit alpha: J415_17100; nitrile hydratase subunit beta: J415_17105.
- Acrylamide => Acrylic acid. Acrylic acid + Ammonia <=> Acrylamide + H2O (R05551, EC 3.5.1.4). Catalysed by amidase: J415_17095, J415_23820, J415_27890.
- Phenylacetaldehyde => Phenylacetic acid. Phenylacetaldehyde + NAD+ + H2O <=> Phenylacetic acid + NADH + H+ (R02536, EC 1.2.1.39). Catalysed by phenylacetaldehyde dehydrogenase: J415_18435.
- Phenylacetonitrile => 2-Phenylacetamide. Phenylacetonitrile + H2O <=> 2-Phenylacetamide (R07854, EC 4.2.1.84). Catalysed by nitrile hydratase subunit alpha: J415_17100; nitrile hydratase subunit beta: J415_17105.
- 2-Phenylacetamide => Phenylacetic acid. 2-Phenylacetamide + H2O <=> Phenylacetic acid + Ammonia (R02540, EC 3.5.1.4). Catalysed by amidase: J415_17095, J415_23820, J415_27890.

This pathway is Styrene degradation - Klebsiella michiganensis HKOPL1.
KEGG pathway koy00643
Class: Metabolism > Xenobiotics biodegradation and metabolism
